model (SysBioChalmers/EnzymeConstrained_humanModels): Transport reactions (part 8 of 9)
Organism: Homo sapiens
1826 reactions and 349 genes.

- 17alpha-hydroxyprogesterone [cytosol] + ATP [cytosol] + H2O [cytosol] -> ADP [cytosol] + H+ [cytosol] + Pi [cytosol] + 17alpha-hydroxyprogesterone [extracellular]. Transport of 17Alpha-Hydroxyprogesterone, Extracellular, encoded by ABCB1. PMID 15290871.
- 17alpha-hydroxypregnenolone [cytosol] + ATP [cytosol] + H2O [cytosol] -> ADP [cytosol] + H+ [cytosol] + Pi [cytosol] + 17alpha-hydroxypregnenolone [extracellular]. Transport of 17Alpha-Hydroxypregnenolone, Extracellular, encoded by ABCB1. PMID 15290871.
- 5alpha-pregnane-3,20-dione [cytosol] + ATP [cytosol] + H2O [cytosol] -> ADP [cytosol] + H+ [cytosol] + Pi [cytosol] + 5alpha-pregnane-3,20-dione [extracellular]. Transport of 5Alpha-Pregnane-3, 20-Dione, Extracellular, encoded by ABCB1. PMID 15290871.
- ATP [cytosol] + H2O [cytosol] + pregnenolone sulfate [cytosol] -> ADP [cytosol] + H+ [cytosol] + Pi [cytosol] + pregnenolone sulfate [extracellular]. Transport of Pregnenolone Sulfate, Extracellular, encoded by ABCB1. PMID 15290871.
- 17alpha-hydroxypregnenolone sulfate [cytosol] + ATP [cytosol] + H2O [cytosol] -> ADP [cytosol] + H+ [cytosol] + Pi [cytosol] + 17alpha-hydroxypregnenolone sulfate [extracellular]. Transport of 17Alpha-Hydroxypregnenolone Sulfate, Extracellular, encoded by ABCB1. PMID 15290871.
- 2-hydroxyphenylacetate [cytosol] + H+ [cytosol] <-> H+ [extracellular] + 2-hydroxyphenylacetate [extracellular]. 2-Hydroxyphenylacetate Proton Symport, Cytosol (EC 3.6.3.44), encoded by SLC16A1. PMID 15686408.
- N8-acetylspermidine [cytosol] <-> N8-acetylspermidine [extracellular]. N (8)-Acetylspermidinium Transport, Cytosol, encoded by SLC22A1. PMID 23851697.
- H+ [extracellular] + 2-oxobutyrate [extracellular] <-> 2-oxobutyrate [cytosol] + H+ [cytosol]. Transport by Monocarboxylate Transporter-2 into Extracellular Space, encoded by SLC16A7. PMID 9786900.
- 2-oxobutyrate [cytosol] + H+ [cytosol] -> 2-oxobutyrate [mitochondria] + H+ [mitochondria]. HMR_5348, encoded by SLC16A6 or SLC16A7 or SLC16A3 or SLC16A1 or SLC16A4 or SLC16A5. PMID 12107270, 12739169, 12829793, 17245649, 18375207, 8476015, 8557697, 9786900.
- 2-oxobutyrate [mitochondria] + H+ [inner mitochondria] -> 2-oxobutyrate [cytosol] + H+ [mitochondria]. HMR_5349, encoded by SLC16A6 or SLC16A7 or SLC16A3 or SLC16A1 or SLC16A4 or SLC16A5. PMID 17603022, 6240978, 7876265.
- ATP [cytosol] + H2O [cytosol] + protoporphyrin [cytosol] -> ADP [cytosol] + H+ [cytosol] + Pi [cytosol] + protoporphyrin [extracellular]. Transport by ABCg2 into Extracellular Space (EC 3.6.3.44), encoded by ABCG2. PMID 20705604.
- H+ [cytosol] + tyramine [cytosol] <-> H+ [extracellular] + tyramine [extracellular]. Tyraminium Proton Symport, Cytosol (EC 3.6.3.44), encoded by SLC29A4. PMID 16099839.
- tyramine [cytosol] <-> tyramine [extracellular]. Tyraminium Transport, Cytosol (EC 3.6.3.44), encoded by SLC22A3 or SLC22A1. PMID 16722235.
- H+ [cytosol] + tryptamine [cytosol] <-> H+ [extracellular] + tryptamine [extracellular]. Tryptaminium Transport, Cytosol, encoded by SLC29A4. PMID 16099839, 22396231.
- H+ [cytosol] + N-methylsalsolinol [cytosol] <-> H+ [extracellular] + N-methylsalsolinol [extracellular]. Transport by Pmat Transporter into Extracellular Space (EC 3.6.3.44), encoded by SLC29A4. PMID 26376205.
- Na+ [extracellular] + selenomethionine [extracellular] -> Na+ [cytosol] + selenomethionine [cytosol]. Transport in via Sodium Symport into Extracellular Space, encoded by SLC38A1 or SLC38A2 or SLC22A5 or SLC6A14. PMID 2723818.
- 5(S)-HEPE [cytosol] + ATP [cytosol] + H2O [cytosol] -> ADP [cytosol] + H+ [cytosol] + Pi [cytosol] + 5(S)-HEPE [extracellular]. Transport (ATP-Dependent) into Extracellular Space, encoded by ABCC1 or ABCC4. PMID 18353444, 23945567.
- 5,15-DiHETE [cytosol] + ATP [cytosol] + H2O [cytosol] -> ADP [cytosol] + H+ [cytosol] + Pi [cytosol] + 5,15-DiHETE [extracellular]. Transport (ATP-Dependent) into Extracellular Space (EC 3.6.3.44), encoded by ABCC1 or ABCC4. PMID 18353444, 23945567.
- 15-deoxy-prostaglandin J2 [cytosol] + ATP [cytosol] + H2O [cytosol] -> ADP [cytosol] + H+ [cytosol] + Pi [cytosol] + 15-deoxy-prostaglandin J2 [extracellular]. Transport (ATP-Dependent) into Extracellular Space, encoded by ABCC1 or ABCC4. PMID 12835412, 18353444.
- 11-dehydro-thromboxane B2 [cytosol] + ATP [cytosol] + H2O [cytosol] -> ADP [cytosol] + H+ [cytosol] + Pi [cytosol] + 11-dehydro-thromboxane B2 [extracellular]. Transport (ATP-Dependent) into Extracellular Space (EC 3.6.3.44), encoded by ABCC1 or ABCC4. PMID 12835412, 18353444.
- ATP [cytosol] + coproporphyrin III [cytosol] + H2O [cytosol] -> ADP [cytosol] + coproporphyrin III [extracellular] + H+ [cytosol] + Pi [cytosol]. Transport by Atb Binding Cassette Transporter ABCc2 into Extracellular Space, encoded by ABCB6. PMID 19656454, 25573285.
- quinonoid dihydrobiopterin [extracellular] <-> quinonoid dihydrobiopterin [cytosol]. Transport by Ent1/Ent2 into Extracellular Space, encoded by SLC29A1 or SLC29A2. PMID 20956085.
- ATP [cytosol] + H2O [cytosol] + sphingosine-1-phosphate [cytosol] -> ADP [cytosol] + H+ [cytosol] + Pi [cytosol] + sphingosine-1-phosphate [extracellular]. Export Mediated by ATP Binding Cassette (ABC) Transporters (EC 3.6.3.44), encoded by ABCC1 or ABCA1.
- 1,3-diaminopropane [cytosol] <-> 1,3-diaminopropane [extracellular]. Facilitated Diffusion Through Uniport Octs Transporters into Extracellular Space, encoded by SLC22A3 or SLC22A1. PMID 23458604, 21128598.
- Na+ [extracellular] + hexadecenoylcarnitine(9) [extracellular] -> hexadecenoylcarnitine(9) [cytosol] + Na+ [cytosol]. Uptake via Octn2 Transporter into Extracellular Space, encoded by SLC1A5 or SLC22A5. PMID 9685390, 11306651.
- calcitriol [extracellular] -> calcitriol [cytosol]. Transport As Vitamin D, encoded by SCARB1.
- calcitriol [cytosol] <-> calcitriol [mitochondria]. HMR 2127, no gene assigned.
- calcitriol + H+ + NADPH + O2 -> calcitetrol + H2O + NADP+ in the mitochondria. HMR_2141 (EC 1.14.13.126), encoded by CYP24A1.
- 16alpha-hydroxydehydroepiandrosterone [endoplasmic reticulum] + ATP [cytosol] + H2O [cytosol] -> ADP [cytosol] + H+ [cytosol] + Pi [cytosol] + 16alpha-hydroxydehydroepiandrosterone [cytosol]. Transport of 16Alpha-Hydroxydehydroepiandrosterone, Endoplasmatic Reticulum, no gene assigned. PMID 15290871.
- ATP [cytosol] + H2O [cytosol] + 16alpha-hydroxydehydroepiandrosterone [cytosol] -> ADP [cytosol] + H+ [cytosol] + Pi [cytosol] + 16alpha-hydroxydehydroepiandrosterone [extracellular]. Transport of 16Alpha-Hydroxydehydroepiandrosterone, Extracellular, encoded by ABCB1. PMID 15290871.
- cocaine [extracellular] <-> cocaine [cytosol]. Transport of Cocaine, no gene assigned.
- cocaine [cytosol] <-> cocaine [endoplasmic reticulum]. Transport of Cocaine, Endoplasmic Reticulum, no gene assigned.
- ATP [cytosol] + H2O [cytosol] + Dopamine-4-O-Glucuronide [cytosol] -> ADP [cytosol] + H+ [cytosol] + Pi [cytosol] + Dopamine-4-O-Glucuronide [extracellular]. Dopamine 4-O-Glucuronide Transport (EC 3.6.3.44), encoded by ABCC1.
- ATP [cytosol] + H2O [cytosol] + Dopamine-3-O-Glucuronide [cytosol] -> ADP [cytosol] + H+ [cytosol] + Pi [cytosol] + Dopamine-3-O-Glucuronide [extracellular]. Dopamine 3-O-Glucuronide Transport (EC 3.6.3.44), encoded by ABCC1. PMID 8640791.
- 5-S-glutathionyl-L-dopa [cytosol] + ATP [cytosol] + H2O [cytosol] -> ADP [cytosol] + H+ [cytosol] + Pi [cytosol] + 5-S-glutathionyl-L-dopa [extracellular]. Transport of 5-S-Glutathionyl-L-Dopa (EC 3.6.3.44), encoded by RALBP1 or ABCC1. PMID 9164836.
- 5-S-glutathionyl-dopamine [cytosol] + ATP [cytosol] + H2O [cytosol] -> ADP [cytosol] + H+ [cytosol] + Pi [cytosol] + 5-S-glutathionyl-dopamine [extracellular]. Transport of 5-S-Glutathionyl-Dopamine (EC 3.6.3.44), encoded by RALBP1 or ABCC1.
- GA1 [extracellular] -> GA1 [lysosome]. Ganglioside Ga1 (Asialo Gm1) Endocytosis, no gene assigned.
- Galactosyl Glucosyl Ceramide [extracellular] -> Galactosyl Glucosyl Ceramide [Golgi apparatus]. Lactosylceramide Endocytosis, no gene assigned.
- Ganglioside Gm1 [extracellular] -> Ganglioside Gm1 [lysosome]. Ganglioside Gm1 Endocytosis, no gene assigned.
- dihydroceramide pool [cytosol] -> dihydroceramide pool [Golgi apparatus]. Dihydroceramide Transport, Golgi Apparatus, no gene assigned.
- dihydroceramide pool [cytosol] -> dihydroceramide pool [endoplasmic reticulum]. Dihydroceramide Transport, Endoplasmatic Reticulum, no gene assigned.
- ADP [Golgi apparatus] + ATP [cytosol] -> ADP [cytosol] + ATP [Golgi apparatus]. ADP/ATP Transporter, Golgi, no gene assigned.
- GD1b [cytosol] <-> GD1b [lysosome]. Transport of Gd1B, no gene assigned.
- ATP [cytosol] + H2O [cytosol] + Cholic acid-24glucuronide, CA-24G [cytosol] -> ADP [cytosol] + H+ [cytosol] + Pi [cytosol] + Cholic acid-24glucuronide, CA-24G [extracellular]. Glucuronidated bile acid excretion (CA-24G), encoded by ABCC3 or ABCG2. PMID 10529008, 25210150.
- ATP [cytosol] + H2O [cytosol] + Chenodeoxycholic acid-24glucuronide, CDCA-24G [cytosol] -> ADP [cytosol] + H+ [cytosol] + Pi [cytosol] + Chenodeoxycholic acid-24glucuronide, CDCA-24G [extracellular]. Glucuronidated bile acid excretion (CDCA-24G), encoded by ABCC3 or ABCG2. PMID 10529008, 25210150.
- ATP [cytosol] + H2O [cytosol] + Chenodeoxycholic acid-3glucuronide, CDCA-3G [cytosol] -> ADP [cytosol] + H+ [cytosol] + Pi [cytosol] + Chenodeoxycholic acid-3glucuronide, CDCA-3G [extracellular]. Glucuronidated bile acid excretion (CDCA-3G), encoded by ABCC3 or ABCG2. PMID 10529008, 25210150.
- ATP [cytosol] + H2O [cytosol] + Deoxycholic acid-24glucuronide, CDA-24G [cytosol] -> ADP [cytosol] + H+ [cytosol] + Pi [cytosol] + Deoxycholic acid-24glucuronide, CDA-24G [extracellular]. Glucuronidated bile acid excretion (DCA-24g), encoded by ABCC3 or ABCG2. PMID 10529008, 25210150.
- ATP [cytosol] + H2O [cytosol] + Deoxycholic acid-3glucuronide, CDA-3G [cytosol] -> ADP [cytosol] + H+ [cytosol] + Pi [cytosol] + Deoxycholic acid-3glucuronide, CDA-3G [extracellular]. Glucuronidated bile acid excretion (DCA-3G), encoded by ABCC3 or ABCG2. PMID 10529008, 25210150.
- ATP [cytosol] + H2O [cytosol] + Hyocholic acid-24glucuronide, HCA-24G [cytosol] -> ADP [cytosol] + H+ [cytosol] + Pi [cytosol] + Hyocholic acid-24glucuronide, HCA-24G [extracellular]. Glucuronidated bile acid excretion (HCA-24G), encoded by ABCC3 or ABCG2. PMID 10529008, 25210150.
- ATP [cytosol] + H2O [cytosol] + Hyocholic acid-6glucuronide, HCA-6G [cytosol] -> ADP [cytosol] + H+ [cytosol] + Pi [cytosol] + Hyocholic acid-6glucuronide, HCA-6G [extracellular]. Glucuronidated bile acid excretion (HCA-6G), encoded by ABCC3 or ABCG2. PMID 10529008, 25210150.
- ATP [cytosol] + H2O [cytosol] + Hyodeoxycholic acid-24glucuronide, HDCA-24G [cytosol] -> ADP [cytosol] + H+ [cytosol] + Pi [cytosol] + Hyodeoxycholic acid-24glucuronide, HDCA-24G [extracellular]. Glucuronidated bile acid excretion (HDCA-24G), encoded by ABCC3 or ABCG2. PMID 10529008, 25210150.
- ATP [cytosol] + H2O [cytosol] + Hyodeoxycholic acid-6glucuronide, HDCA-6G [cytosol] -> ADP [cytosol] + H+ [cytosol] + Pi [cytosol] + Hyodeoxycholic acid-6glucuronide, HDCA-6G [extracellular]. Glucuronidated bile acid excretion (HDCA-6G), encoded by ABCC3 or ABCG2. PMID 10529008, 25210150.
- ATP [cytosol] + H2O [cytosol] + Lithocholic acid-24glucuronide, CDCA-24G [cytosol] -> ADP [cytosol] + H+ [cytosol] + Pi [cytosol] + Lithocholic acid-24glucuronide, CDCA-24G [extracellular]. Glucuronidated bile acid excretion (LCA-24G), encoded by ABCC3 or ABCG2. PMID 10529008, 25210150.
- ATP [cytosol] + H2O [cytosol] + Lithocholic acid-3glucuronide, CDCA-3G [cytosol] -> ADP [cytosol] + H+ [cytosol] + Pi [cytosol] + Lithocholic acid-3glucuronide, CDCA-3G [extracellular]. Glucuronidated bile acid excretion (LCA-3G), encoded by ABCC3 or ABCG2. PMID 10529008, 25210150.
- hyodeoxycholate [cytosol] <-> hyodeoxycholate [endoplasmic reticulum]. Bile salt transport (hyodeoxycholic acid), no gene assigned. PMID 15975683.
- H+ [inner mitochondria] -> H+ [mitochondria]. Htmi, encoded by SLC25A14 or UCP2.
- fatty acid-LD-PE pool [cytosol] -> fatty acid-LD-PE pool [extracellular]. HMR_10004, no gene assigned.
- heparan sulfate [Golgi apparatus] -> heparan sulfate [cytosol]. HMR_10021, no gene assigned.
- biomass [cytosol] -> biomass [extracellular]. HMR_10023, no gene assigned.
- O2 [cytosol] <-> O2 [mitochondria]. HMR_4898, no gene assigned.
- NH3 [cytosol] <-> NH3 [mitochondria]. HMR_4874, no gene assigned. PMID 3888072.
- phenylalanine [mitochondria] + H+ [inner mitochondria] -> H+ [mitochondria] + phenylalanine [cytosol]. HMR_5116, no gene assigned.
- CO2 [cytosol] <-> CO2 [mitochondria]. HMR_4922, no gene assigned. PMID 3888072, 911815.
- O2 [cytosol] <-> O2 [peroxisome]. HMR_4900, no gene assigned.
- hexanoyl-CoA [peroxisome] <-> hexanoyl-CoA [cytosol]. Transport of Hexanoate, Peroxisome, no gene assigned.
- hexanoyl-CoA [cytosol] <-> hexanoyl-CoA [mitochondria]. HMR_0169, encoded by DBI.
- (4Z,7Z,10Z,13Z,16Z)-docosapentaenoyl-CoA [cytosol] <-> (4Z,7Z,10Z,13Z,16Z)-docosapentaenoyl-CoA [peroxisome]. HMR_2412, no gene assigned.
- 10-formyl-THF [cytosol] <-> 10-formyl-THF [mitochondria]. 10-Formyltetrahydrofolate Mitochondrial Transport via Diffusion, no gene assigned. PMID 11375437.
- nicotinamide [cytosol] <-> nicotinamide [extracellular]. HMR_4969, no gene assigned. PMID 17928533.
- 4-hydroxyphenylpyruvate [cytosol] + H+ [cytosol] <-> 4-hydroxyphenylpyruvate [mitochondria] + H+ [mitochondria]. HMR_6781, no gene assigned.
- NADP+ [peroxisome] -> NADP+ [cytosol]. HMR_7777, no gene assigned.
- NADPH [cytosol] -> NADPH [peroxisome]. HMR_7779, no gene assigned.
- H+ [cytosol] <-> H+ [nucleus]. HMR 1095, no gene assigned.
- H+ [cytosol] <-> H+ [Golgi apparatus]. HMR_7793, no gene assigned.
- activation-ppara [nucleus] -> activation-ppara [cytosol]. HMR_0025, encoded by ME1 or TRIB3 or HMGCS1 or G0S2 or SLC27A1 or GLIPR1 or RGL1 or TNFRSF21 or TIAM2 or PLIN2 or NPAS2 or TXNRD1. PMID 12505311, 14999402, 19710929, 17604218, 16476485, 18288277, 16503871, 10529898, 11330046.
- activation-ppara [cytosol] -> activation-ppara [nucleus]. HMR_0030, encoded by ABCB4 or FAS or SREBF1 or SCD or PLTP or CBX1 or CPT1A or EHHADH or ACADM or SLC27A1 or FADS2 or PLIN2 or FADS1 or ACSL1 or CPT2 or ACOX1 or ABCA1 or PEX11A or SLC27A4 or ANGPTL4 or FASN or PNPLA2 or DGAT1 or ACACA. PMID 12505311, 14999402, 19710929, 17604218, 16476485, 18288277, 16503871, 10529898, 11330046.
- guanidine [cytosol] <-> guanidine [extracellular]. HMR 9581, encoded by SLC22A3 or SLC22A1.
- guanidine [extracellular] + H+ [extracellular] -> guanidine [cytosol] + H+ [cytosol]. HMR 9582, encoded by SLC47A1.
- metformin [cytosol] <-> metformin [extracellular]. HMR 9583, encoded by SLC22A1.
- H+ [extracellular] + metformin [extracellular] -> H+ [cytosol] + metformin [cytosol]. HMR 9584, encoded by SLC47A1.
- decanoic acid [extracellular] <-> decanoic acid [cytosol]. HMR_0179, encoded by FABP3 or SLC27A1 or FABP5 or SLC27A4 or FABP4. PMID 12856180, 12883891, 11023036, 1554704, 18021224, 4553030, 793184, 8725559, 8781017, 12739169.
- ATP [cytosol] + decanoic acid [cytosol] + H2O [cytosol] -> ADP [cytosol] + decanoic acid [extracellular] + H+ [cytosol] + Pi [cytosol]. ATP-Binding Cassette (ABC) Tcdb:3.A.1.211.1 (EC 1.3.1.27), encoded by ABCA1. PMID 16858612.
- tridecylic acid [extracellular] -> tridecylic acid [cytosol]. HMR 0191, encoded by FABP3 or SLC27A1 or FABP5 or SLC27A4 or FABP4.
- ATP [cytosol] + H2O [cytosol] + tridecylic acid [cytosol] -> ADP [cytosol] + Pi [cytosol] + tridecylic acid [extracellular]. HMR 0194, encoded by ABCA1.
- myristic acid [extracellular] -> myristic acid [cytosol]. HMR_0195, encoded by FABP3 or SLC27A1 or FABP5 or SLC27A4 or FABP4. PMID 12856180, 12883891, 11023036, 1554704, 18021224, 4553030, 793184, 8725559, 8781017, 12739169.
- ATP [cytosol] + H2O [cytosol] + myristic acid [cytosol] -> ADP [cytosol] + myristic acid [extracellular] + Pi [cytosol]. HMR_0198, encoded by ABCA1. PMID 16858612.
- ATP [cytosol] + H2O [cytosol] + myristic acid [cytosol] -> ADP [cytosol] + H+ [cytosol] + myristic acid [extracellular] + Pi [cytosol]. ATP-Binding Cassette (ABC) Tcdb:3.A.1.211.1 (EC 2.3.1.86), encoded by ABCA1. PMID 16858612.
- physeteric acid [extracellular] -> physeteric acid [cytosol]. HMR 0208, encoded by FABP3 or SLC27A1 or FABP5 or SLC27A4 or FABP4.
- ATP [cytosol] + H2O [cytosol] + physeteric acid [cytosol] -> ADP [cytosol] + physeteric acid [extracellular] + Pi [cytosol]. HMR 0211, encoded by ABCA1.
- pentadecylic acid [extracellular] -> pentadecylic acid [cytosol]. HMR_0212, encoded by FABP3 or SLC27A1 or FABP5 or SLC27A4 or FABP4.
- ATP [cytosol] + H2O [cytosol] + pentadecylic acid [cytosol] -> ADP [cytosol] + pentadecylic acid [extracellular] + Pi [cytosol]. HMR 0215, encoded by ABCA1.
- palmitate [extracellular] -> palmitate [cytosol]. HMR_0216, encoded by FABP3 or SLC27A1 or FABP5 or SLC27A4 or FABP4. PMID 12883891, 12856180, 11023036, 1554704, 18021224, 4553030, 793184, 8725559, 8781017, 12739169.
- ATP [cytosol] + H2O [cytosol] + palmitate [cytosol] -> ADP [cytosol] + palmitate [extracellular] + Pi [cytosol]. HMR_0224, encoded by ABCA1. PMID 16858612.
- Na+ [extracellular] + palmitate [extracellular] -> Na+ [cytosol] + palmitate [cytosol]. HMR_8939 (EC 6.2.1.-), encoded by SLC27A1 or SLC27A4.
- ATP [cytosol] + H2O [cytosol] + palmitate [cytosol] -> ADP [cytosol] + H+ [cytosol] + palmitate [extracellular] + Pi [cytosol]. ATP-Binding Cassette (ABC) Tcdb:3.A.1.211.1 (EC 1.3.3.6), encoded by ABCA1. PMID 16858612.
- ATP [cytosol] + CoA [cytosol] + palmitate [extracellular] -> AMP [cytosol] + palmitoyl-CoA [cytosol] + PPi [cytosol]. Transport of Hexadecanoate (EC 6.2.1.3), encoded by SLC27A4. PMID 10518211, 20086080, 12856180.
- ATP [cytosol] + H2O [cytosol] + palmitoyl-CoA [cytosol] -> ADP [cytosol] + palmitoyl-CoA [peroxisome] + Pi [cytosol]. HMR_3011, encoded by IDH3G or ABCD1 or SLC6A8 or SSR4 or BCAP31 or PLXNB3 or L1CAM. PMID 18619829.
- ATP [cytosol] + H2O [cytosol] + palmitoyl-CoA [cytosol] -> ADP [cytosol] + H+ [cytosol] + palmitoyl-CoA [peroxisome] + Pi [cytosol]. Transport of Palmitoylcoa into Peroxisomes, encoded by ABCD1. PMID 18854420, 17039367.
- ATP [cytosol] + H2O [cytosol] + palmitate [cytosol] -> ADP [cytosol] + H+ [cytosol] + palmitate [peroxisome] + Pi [cytosol]. ATP-Binding Cassette (ABC) Tcdb:3.A.1.203.3, encoded by ABCD1. PMID 18619829.
- palmitate [peroxisome] -> palmitate [cytosol]. HMR_9678, no gene assigned.
- palmitolate [extracellular] -> palmitolate [cytosol]. HMR_0225, encoded by FABP3 or SLC27A1 or FABP5 or SLC27A4 or FABP4. PMID 12856180, 12883891, 11023036, 1554704, 18021224, 4553030, 793184, 8725559, 8781017, 12739169.
- ATP [cytosol] + H2O [cytosol] + palmitolate [cytosol] -> ADP [cytosol] + palmitolate [extracellular] + Pi [cytosol]. HMR_0231, encoded by ABCA1. PMID 16858612.
- ATP [cytosol] + H2O [cytosol] + palmitolate [cytosol] -> ADP [cytosol] + H+ [cytosol] + palmitolate [extracellular] + Pi [cytosol]. ATP-Binding Cassette (ABC) Tcdb:3.A.1.211.1, encoded by ABCA1. PMID 16858612.
- L-carnitine [mitochondria] + palmitolate [cytosol] <-> L-carnitine [cytosol] + palmitolate [mitochondria]. Transport of Hexadecenoate (N-C16:1) via Carnitine Antiport, Mitochondrial (EC 2.7.1.91), no gene assigned. PMID 22041191.
- L-carnitine [cytosol] <-> L-carnitine [extracellular]. HMR_8676, encoded by SLC22A4 or SLC22A5.
- L-carnitine [extracellular] + Na+ [extracellular] -> L-carnitine [cytosol] + Na+ [cytosol]. HMR_8677, encoded by SLC22A5.
- butyryl-CoA [mitochondria] + L-carnitine [cytosol] <-> butyryl-CoA [cytosol] + L-carnitine [mitochondria]. HMR_0158, encoded by ELOVL5 or AGPAT4 or PNPLA3 or TAFAZZIN or LPCAT3 or LPGAT1 or MBOAT7 or ESCO1 or MBOAT2 or EGFR or OXSM or AGPAT3 or SLC33A1 or ELOVL6 or ESCO2 or LPCAT4 or HYAL3 or ELOVL2. PMID 14598172, 6361812, 8132483.
- L-carnitine [cytosol] -> L-carnitine [mitochondria]. HMR_2590, encoded by SLC25A20 or SLC22A5. PMID 10460205, 1296165, 16288981, 17466261, 2199597, 6219439, 6361812, 8353366.
- L-carnitine [cytosol] <-> L-carnitine [peroxisome]. HMR_3026, encoded by SLC22A5. PMID 10460205, 1296165, 16288981, 17466261, 2199597, 6219439, 6361812, 8353366.
- butyryl-CoA + L-carnitine <-> CoA + O-butanoylcarnitine in the peroxisome. Esterification of Butyrylcoa to Butyrylcarnitine for Transport, encoded by CROT. PMID 11356164.
- O-butanoylcarnitine [peroxisome] <-> O-butanoylcarnitine [cytosol]. Transport of Bytyrylcarnitine from Peroxisomes, encoded by SLC25A20.
- O-butanoylcarnitine [cytosol] <-> O-butanoylcarnitine [mitochondria]. Transport of Bytyrylcarnitine into Mitochondrial Matrix, encoded by SLC25A20.
- hexanoyl-CoA + L-carnitine <-> CoA + Hexanoyl Carnitine in the peroxisome. Esterification of Of Hexanoylcoa for Transport into Cytosol, encoded by CROT.
- Hexanoyl Carnitine [peroxisome] <-> Hexanoyl Carnitine [cytosol]. Transport of Hexanoylcarnitine into Cytosol, encoded by SLC25A20.
- L-carnitine [cytosol] <-> L-carnitine [endoplasmic reticulum]. HMR_2777, encoded by SLC22A5. PMID 10460205, 1296165, 16288981, 17466261, 2199597, 6219439, 6361812, 8353366.
- H+ [extracellular] + L-carnitine [cytosol] -> H+ [cytosol] + L-carnitine [extracellular]. L-Carnitine Outward Transport (H+ Antiport), encoded by SLC22A4. PMID 12883891.
- margaric acid [extracellular] -> margaric acid [cytosol]. HMR_0236, encoded by FABP3 or SLC27A1 or FABP5 or SLC27A4 or FABP4.
- ATP [cytosol] + H2O [cytosol] + margaric acid [cytosol] -> ADP [cytosol] + margaric acid [extracellular] + Pi [cytosol]. HMR 0239, encoded by ABCA1.
- stearate [extracellular] -> stearate [cytosol]. HMR_0248, encoded by FABP3 or SLC27A1 or FABP5 or SLC27A4 or FABP4. PMID 12883891, 12856180, 11023036, 1554704, 18021224, 4553030, 793184, 8725559, 8781017, 12739169.
- ATP [cytosol] + H2O [cytosol] + stearate [cytosol] -> ADP [cytosol] + Pi [cytosol] + stearate [extracellular]. HMR 0253, encoded by ABCA1. PMID 16858612.
- Na+ [extracellular] + stearate [extracellular] -> Na+ [cytosol] + stearate [cytosol]. HMR_8941 (EC 6.2.1.-), encoded by SLC27A1 or SLC27A4.
- oleate [extracellular] -> oleate [cytosol]. HMR_0262, encoded by FABP3 or SLC27A1 or FABP5 or SLC27A4 or FABP4. PMID 12883891, 12856180, 11023036, 1554704, 18021224, 4553030, 793184, 8725559, 8781017, 12739169.
- ATP [cytosol] + H2O [cytosol] + oleate [cytosol] -> ADP [cytosol] + oleate [extracellular] + Pi [cytosol]. HMR_0265, encoded by ABCA1. PMID 16858612.
- Na+ [extracellular] + oleate [extracellular] -> Na+ [cytosol] + oleate [cytosol]. HMR_8940 (EC 6.2.1.-), encoded by SLC27A1 or SLC27A4.
- ATP [cytosol] + H2O [cytosol] + oleate [cytosol] -> ADP [cytosol] + H+ [cytosol] + oleate [extracellular] + Pi [cytosol]. ATP-Binding Cassette (ABC) Tcdb:3.A.1.211.1 (EC 1.3.3.6), encoded by ABCA1. PMID 16858612.
- ATP [cytosol] + CoA [cytosol] + oleate [extracellular] -> AMP [cytosol] + oleoyl-CoA [cytosol] + PPi [cytosol]. Uptake of Octadecenoate, encoded by SLC27A4. PMID 10518211, 20086080, 12856180.
- nonadecylic acid [extracellular] -> nonadecylic acid [cytosol]. HMR 0278, encoded by FABP3 or SLC27A1 or FABP5 or SLC27A4 or FABP4.
- ATP [cytosol] + H2O [cytosol] + nonadecylic acid [cytosol] -> ADP [cytosol] + nonadecylic acid [extracellular] + Pi [cytosol]. HMR 0281, encoded by ABCA1.
- mead acid [extracellular] -> mead acid [cytosol]. HMR 0304, encoded by FABP3 or SLC27A1 or FABP5 or SLC27A4 or FABP4.
- ATP [cytosol] + H2O [cytosol] + mead acid [cytosol] -> ADP [cytosol] + mead acid [extracellular] + Pi [cytosol]. HMR 0307, encoded by ABCA1.
- tricosanoic acid [extracellular] -> tricosanoic acid [cytosol]. HMR 0326, encoded by FABP3 or SLC27A1 or FABP5 or SLC27A4 or FABP4.
- ATP [cytosol] + H2O [cytosol] + tricosanoic acid [cytosol] -> ADP [cytosol] + Pi [cytosol] + tricosanoic acid [extracellular]. HMR 0329, encoded by ABCA1.
- nervonic acid [extracellular] -> nervonic acid [cytosol]. HMR_0336, encoded by FABP3 or SLC27A1 or FABP5 or SLC27A4 or FABP4.
- ATP [cytosol] + H2O [cytosol] + nervonic acid [cytosol] -> ADP [cytosol] + nervonic acid [extracellular] + Pi [cytosol]. HMR_0339, encoded by ABCA1.
- Na+ [extracellular] + nervonic acid [extracellular] -> Na+ [cytosol] + nervonic acid [cytosol]. HMR_8947 (EC 6.2.1.-), encoded by SLC27A1 or SLC27A4.
- ATP [cytosol] + H2O [cytosol] + nervonic acid [extracellular] -> ADP [cytosol] + H+ [cytosol] + nervonic acid [cytosol] + Pi [cytosol]. Transport of 15-Tetracosenoate, Diffusion, encoded by SLC27A5 or SLC27A1 or SLC27A2 or SLC27A4. PMID 16868315, 17901542, 17495600.
- ximenic acid [extracellular] -> ximenic acid [cytosol]. HMR 0344, encoded by FABP3 or SLC27A1 or FABP5 or SLC27A4 or FABP4.
- ATP [cytosol] + H2O [cytosol] + ximenic acid [cytosol] -> ADP [cytosol] + Pi [cytosol] + ximenic acid [extracellular]. HMR 0347, encoded by ABCA1.
- linolenate [extracellular] -> linolenate [cytosol]. HMR_0348, encoded by FABP3 or SLC27A1 or FABP5 or SLC27A4 or FABP4. PMID 12883891, 12856180, 11023036, 1554704, 18021224, 4553030, 793184, 8725559, 8781017, 12739169.
- ATP [cytosol] + H2O [cytosol] + linolenate [cytosol] -> ADP [cytosol] + linolenate [extracellular] + Pi [cytosol]. HMR_0351, encoded by ABCA1. PMID 16858612.
- ATP [cytosol] + H2O [cytosol] + linolenate [cytosol] -> ADP [cytosol] + H+ [cytosol] + linolenate [extracellular] + Pi [cytosol]. ATP-Binding Cassette (ABC) Tcdb:3.A.1.211.1, encoded by ABCA1. PMID 16858612.
- stearidonic acid [extracellular] -> stearidonic acid [cytosol]. HMR_0352, encoded by FABP3 or SLC27A1 or FABP5 or SLC27A4 or FABP4.
- ATP [cytosol] + H2O [cytosol] + stearidonic acid [cytosol] -> ADP [cytosol] + Pi [cytosol] + stearidonic acid [extracellular]. HMR_0355, encoded by ABCA1.
- ATP [cytosol] + H2O [cytosol] + stearidonic acid [cytosol] -> ADP [cytosol] + H+ [cytosol] + Pi [cytosol] + stearidonic acid [extracellular]. ATP-Binding Cassette (ABC) Tcdb:3.A.1.211.1 (EC 1.3.3.6), encoded by ABCA1. PMID 16858612.
- omega-3-arachidonic acid [extracellular] -> omega-3-arachidonic acid [cytosol]. HMR_0356, encoded by FABP3 or SLC27A1 or FABP5 or SLC27A4 or FABP4.
- ATP [cytosol] + H2O [cytosol] + omega-3-arachidonic acid [cytosol] -> ADP [cytosol] + omega-3-arachidonic acid [extracellular] + Pi [cytosol]. HMR 0359, encoded by ABCA1.
- ATP [cytosol] + cholesterol [cytosol] + H2O [cytosol] -> ADP [cytosol] + cholesterol [extracellular] + Pi [cytosol]. HMR_1911, encoded by ABCA1. PMID 12663868, 16622704, 17404808.
- adenosine [cytosol] + inosine [extracellular] <-> adenosine [extracellular] + inosine [cytosol]. HMR_4844 (EC 2.3.1.85), encoded by FASN. PMID 1550832, 8438778.
- adenosine [cytosol] <-> adenosine [extracellular]. HMR_5032, encoded by SLC29A1 or SLC29A4 or SLC29A2. PMID 12838422, 12006583, 14747464, 16595656, 17187757, 17279066, 7479738.
- adenosine [extracellular] + H+ [extracellular] <-> adenosine [cytosol] + H+ [cytosol]. Adenosine Transport Cnt3, encoded by SLC29A4.
- adenosine [cytosol] <-> adenosine [mitochondria]. HMR_5031, encoded by SLC29A1. PMID 12838422, 12006583, 14747464, 16595656, 17187757, 17279066, 7479738.
- adenosine [cytosol] <-> adenosine [lysosome]. HMR_7714, encoded by SLC29A3.
- inosine [cytosol] <-> inosine [extracellular]. HMR_5042, encoded by SLC29A1 or SLC29A2. PMID 12838422, 12006583, 14747464, 16595656, 17187757, 17279066, 7479738.
- inositol [cytosol] <-> inositol [extracellular]. HMR_4861, encoded by SLC2A13. PMID 10785372, 1313850, 1992775, 3085711, 7822436, 8240303.
- inositol [extracellular] + Na+ [extracellular] -> inositol [cytosol] + Na+ [cytosol]. HMR_8911, encoded by SLC5A3.
- inositol [cytosol] -> inositol [endoplasmic reticulum]. HMR_4860, no gene assigned. PMID 10785372, 1313850, 1992775, 3085711, 7822436, 8240303.
- inositol [extracellular] + 2 Na+ [extracellular] -> inositol [cytosol] + 2 Na+ [cytosol]. HMR_8912, encoded by SLC5A3.
- H+ [extracellular] + inositol [extracellular] -> H+ [cytosol] + inositol [cytosol]. HMR_9611, encoded by SLC2A13.
- creatine [cytosol] <-> creatine [extracellular]. HMR_4992, encoded by SLC6A8. PMID 11165387, 12110547, 12145274, 15918910, 3896131, 9386672.
- creatine [extracellular] + 2 Na+ [extracellular] -> creatine [cytosol] + 2 Na+ [cytosol]. HMR_8429, encoded by SLC6A8.
- Fe2+ [extracellular] + H+ [extracellular] -> Fe2+ [cytosol] + H+ [cytosol]. HMR_5987, encoded by SLC11A2 or SLC40A1. PMID 14530970.
- Fe2+ [cytosol] -> Fe2+ [extracellular]. HMR_9197, encoded by SLC40A1.
- Fe2+ [cytosol] -> Fe2+ [mitochondria]. HMR_5420, encoded by SLC25A37 or SLC25A28.
- H+ [extracellular] + zinc [extracellular] -> H+ [cytosol] + zinc [cytosol]. HMR_5989, encoded by SLC7A6 or SLC39A14 or SLC11A2 or SLC39A8 or SLC39A6 or SLC39A3 or SLC39A1 or SLC39A4 or SLC39A10. PMID 14530970.
- zinc [cytosol] -> zinc [extracellular]. HMR_6370, encoded by SLC30A1. PMID 12748859.
- prostaglandin E1 [extracellular] -> prostaglandin E1 [cytosol]. HMR_6268, encoded by SLCO3A1. PMID 12883891, 12856180, 11023036, 1554704, 18021224, 4553030, 793184, 8725559, 8781017, 12739169.
- ATP [cytosol] + H2O [cytosol] + prostaglandin E1 [cytosol] -> ADP [cytosol] + Pi [cytosol] + prostaglandin E1 [extracellular]. HMR_8934, encoded by ABCC4.
- ATP [cytosol] + H2O [cytosol] + prostaglandin E1 [cytosol] -> ADP [cytosol] + H+ [cytosol] + Pi [cytosol] + prostaglandin E1 [extracellular]. Prostaglandine E1 Transport (ATP-Dependent) (EC 2.8.2.2), encoded by ABCC4. PMID 11447229, 12637526, 12835412.
- dopamine [cytosol] <-> dopamine [extracellular]. HMR_6732, encoded by SLC22A3 or SLC29A4 or SLC22A1. PMID 12883891.
- dopamine [extracellular] + H+ [extracellular] <-> dopamine [cytosol] + H+ [cytosol]. Dopa Transport by Ent4, encoded by SLC29A4.
- 2 ATP [cytosol] + 3 dopamine [cytosol] + 2 H2O [cytosol] -> 2 ADP [cytosol] + 3 dopamine [extracellular] + 2 Pi [cytosol]. HMR_7636, encoded by SLC18A2.
- ATP [cytosol] + dopamine [cytosol] + H2O [cytosol] -> ADP [cytosol] + dopamine [extracellular] + H+ [cytosol] + Pi [cytosol]. Secretion of Dopamine via Secretory Vesicle (ATP Driven) (EC 2.1.1.6), encoded by SLC18A2. PMID 12827358, 15383652.
- ATP [cytosol] + 2 Ca2+ [cytosol] + H2O [cytosol] -> ADP [cytosol] + 2 Ca2+ [extracellular] + Pi [cytosol]. HMR_7629 (EC 3.6.3.8), encoded by ATP2C1 or ATP2B4 or ATP2B1 or ATP2A2.
- Ca2+ [extracellular] + 4 Na+ [cytosol] + NH4+ [extracellular] <-> Ca2+ [cytosol] + 4 Na+ [extracellular] + NH4+ [cytosol]. Na+/Ca2+-NH4+ Antiport, encoded by SLC24A1. PMID 10484410, 10662833, 11294880, 12379639, 14770312, 9478004.
- Ca2+ [cytosol] + 3 Na+ [extracellular] -> Ca2+ [extracellular] + 3 Na+ [cytosol]. HMR_7630, encoded by SLC8A1.
- Ca2+ [cytosol] + K+ [cytosol] + 4 Na+ [extracellular] -> Ca2+ [extracellular] + K+ [extracellular] + 4 Na+ [cytosol]. HMR_7631, encoded by SLC24A1.
- Ca2+ [cytosol] + 4 Na+ [extracellular] + NH3 [cytosol] -> Ca2+ [extracellular] + 4 Na+ [cytosol] + NH3 [extracellular]. HMR_7632, encoded by SLC24A1.
- ATP [cytosol] + Ca2+ [cytosol] + H2O [cytosol] -> ADP [cytosol] + Ca2+ [extracellular] + H+ [extracellular] + Pi [cytosol]. Ca ATPase (EC 3.6.3.6), encoded by ATP2B4 or ATP2B1. PMID 7876199, 8396145.
- D-aspartate [extracellular] + H+ [extracellular] + K+ [cytosol] + 3 Na+ [extracellular] -> D-aspartate [cytosol] + H+ [cytosol] + K+ [extracellular] + 3 Na+ [cytosol]. HMR_7639, encoded by SLC1A3 or SLC1A1.
- D-aspartate [cytosol] <-> D-aspartate [extracellular]. D-Aspartate Transport, Extracellular, no gene assigned.
- acetone [extracellular] + H+ [extracellular] -> acetone [cytosol] + H+ [cytosol]. HMR_8364, encoded by SLC16A7 or SLC16A3 or SLC16A1.
- acetone [cytosol] + H+ [inner mitochondria] -> acetone [mitochondria] + H+ [mitochondria]. HMR_8365, encoded by SLC16A1.
- acetone [mitochondria] -> acetone [extracellular]. Free Diffusion, no gene assigned. PMID 4358819.
- D-proline [extracellular] + H+ [extracellular] -> D-proline [cytosol] + H+ [cytosol]. HMR_8929, encoded by SLC36A1.
- D-proline [cytosol] <-> D-proline [extracellular]. D-Proline Transport, Extracellular, no gene assigned.
- cholesterol [lysosome] <-> cholesterol [mitochondria]. HMR_5046, encoded by STARD3.
- ATP [mitochondria] + dADP [cytosol] -> ATP [cytosol] + dADP [mitochondria]. HMR_6332, encoded by SLC25A19. PMID 14598172.
- dADP [mitochondria] + dCDP [cytosol] <-> dADP [cytosol] + dCDP [mitochondria]. HMR_7804, encoded by SLC25A19.
- ADP [mitochondria] + dADP [cytosol] -> ADP [cytosol] + dADP [mitochondria]. HMR_6335, encoded by SLC25A19. PMID 14598172.
- dADP [mitochondria] + dGDP [cytosol] <-> dADP [cytosol] + dGDP [mitochondria]. HMR_7806, encoded by SLC25A19.
- dADP [cytosol] + dUDP [mitochondria] <-> dADP [mitochondria] + dUDP [cytosol]. HMR_7812, encoded by SLC25A19.
- dADP [cytosol] + dTDP [mitochondria] <-> dADP [mitochondria] + dTDP [cytosol]. HMR_7820, encoded by SLC25A19.
- dADP [mitochondria] + dUTP [cytosol] -> dADP [cytosol] + dUTP [mitochondria]. HMR_7831, encoded by SLC25A19.
- dADP [mitochondria] + dTTP [cytosol] -> dADP [cytosol] + dTTP [mitochondria]. HMR_7838, encoded by SLC25A19.
- dADP [mitochondria] + dCTP [cytosol] -> dADP [cytosol] + dCTP [mitochondria]. HMR_7844, encoded by SLC25A19.
- dADP [mitochondria] + dGTP [cytosol] -> dADP [cytosol] + dGTP [mitochondria]. HMR_7847, encoded by SLC25A19.
- dADP [mitochondria] + dATP [cytosol] -> dADP [cytosol] + dATP [mitochondria]. HMR_7854, encoded by SLC25A19.
- dTDP [cytosol] + dUDP [mitochondria] <-> dTDP [mitochondria] + dUDP [cytosol]. HMR_7808, encoded by SLC25A19.
- dGDP [cytosol] + dTDP [mitochondria] <-> dGDP [mitochondria] + dTDP [cytosol]. HMR_7818, encoded by SLC25A19.
- dGDP [cytosol] + dUDP [mitochondria] <-> dGDP [mitochondria] + dUDP [cytosol]. HMR_7810, encoded by SLC25A19.
- dCDP [mitochondria] + dGDP [cytosol] <-> dCDP [cytosol] + dGDP [mitochondria]. HMR_7824, encoded by SLC25A19.
- dCDP [cytosol] + dUDP [mitochondria] <-> dCDP [mitochondria] + dUDP [cytosol]. HMR_7814, encoded by SLC25A19.
- dCDP [cytosol] + dTDP [mitochondria] <-> dCDP [mitochondria] + dTDP [cytosol]. HMR_7822, encoded by SLC25A19.
- dATP [cytosol] + dCDP [mitochondria] -> dATP [mitochondria] + dCDP [cytosol]. HMR_7830, encoded by SLC25A19.
- ADP [mitochondria] + dCDP [cytosol] -> ADP [cytosol] + dCDP [mitochondria]. HMR_7825, encoded by SLC25A19.
- dCDP [mitochondria] + dUTP [cytosol] -> dCDP [cytosol] + dUTP [mitochondria]. HMR_7832, encoded by SLC25A19.
- ATP [mitochondria] + dCDP [cytosol] -> ATP [cytosol] + dCDP [mitochondria]. HMR_7826, encoded by SLC25A19.
- dCDP [mitochondria] + dTTP [cytosol] -> dCDP [cytosol] + dTTP [mitochondria]. HMR_7840, encoded by SLC25A19.
- dCDP [mitochondria] + dCTP [cytosol] -> dCDP [cytosol] + dCTP [mitochondria]. HMR_7841, encoded by SLC25A19.
- dCDP [mitochondria] + dGTP [cytosol] -> dCDP [cytosol] + dGTP [mitochondria]. HMR_7852, encoded by SLC25A19.
- ATP [mitochondria] + dTDP [cytosol] -> ATP [cytosol] + dTDP [mitochondria]. HMR_7815, encoded by SLC25A19.
- dTDP [mitochondria] + dUTP [cytosol] -> dTDP [cytosol] + dUTP [mitochondria]. HMR_7827, encoded by SLC25A19.
- ADP [mitochondria] + dTDP [cytosol] -> ADP [cytosol] + dTDP [mitochondria]. HMR_7816, encoded by SLC25A19.
- dTDP [mitochondria] + dTTP [cytosol] -> dTDP [cytosol] + dTTP [mitochondria]. HMR_7836, encoded by SLC25A19.
- dATP [cytosol] + dTDP [mitochondria] -> dATP [mitochondria] + dTDP [cytosol]. HMR_7848, encoded by SLC25A19.
- dGTP [cytosol] + dTDP [mitochondria] -> dGTP [mitochondria] + dTDP [cytosol]. HMR_7850, encoded by SLC25A19.
- ATP [mitochondria] + dUDP [cytosol] -> ATP [cytosol] + dUDP [mitochondria]. HMR_6334, encoded by SLC25A19. PMID 14598172.
- dUDP [mitochondria] + dUTP [cytosol] -> dUDP [cytosol] + dUTP [mitochondria]. HMR_7828, encoded by SLC25A19.
- ADP [mitochondria] + dUDP [cytosol] -> ADP [cytosol] + dUDP [mitochondria]. HMR_6337, encoded by SLC25A19. PMID 14598172.
- dTTP [cytosol] + dUDP [mitochondria] -> dTTP [mitochondria] + dUDP [cytosol]. HMR_7835, encoded by SLC25A19.
- dATP [cytosol] + dUDP [mitochondria] -> dATP [mitochondria] + dUDP [cytosol]. HMR_7839, encoded by SLC25A19.
- dCTP [cytosol] + dUDP [mitochondria] -> dCTP [mitochondria] + dUDP [cytosol]. HMR_7842, encoded by SLC25A19.
- dGTP [cytosol] + dUDP [mitochondria] -> dGTP [mitochondria] + dUDP [cytosol]. HMR_7849, encoded by SLC25A19.
- dGDP [mitochondria] + dUTP [cytosol] -> dGDP [cytosol] + dUTP [mitochondria]. HMR_7829, encoded by SLC25A19.
- ATP [mitochondria] + dGDP [cytosol] -> ATP [cytosol] + dGDP [mitochondria]. HMR_6333, encoded by SLC25A19. PMID 14598172.
- dGDP [mitochondria] + dTTP [cytosol] -> dGDP [cytosol] + dTTP [mitochondria]. HMR_7837, encoded by SLC25A19.
- ADP [mitochondria] + dGDP [cytosol] -> ADP [cytosol] + dGDP [mitochondria]. HMR_6336, encoded by SLC25A19. PMID 14598172.
- dCTP [cytosol] + dGDP [mitochondria] -> dCTP [mitochondria] + dGDP [cytosol]. HMR_7843, encoded by SLC25A19.
- dGDP [mitochondria] + dGTP [cytosol] -> dGDP [cytosol] + dGTP [mitochondria]. HMR_7851, encoded by SLC25A19.
- dATP [cytosol] + dGDP [mitochondria] -> dATP [mitochondria] + dGDP [cytosol]. HMR_7853, encoded by SLC25A19.
- cholesterol [cytosol] <-> cholesterol [lysosome]. HMR_1917, encoded by HDLBP or NPC1.